One subsystem of Model Exported from COBRA Toolbox (Chao-NNU/Pan-genome-sacle-metabolic-model-of-Aspergillus), a genome-scale metabolic model of Aspergillus fumigatus: 364 reactions and 12 genes (part 2 of 2).
The model file names no subsystems; reactions are grouped by the subsystem or pathway that their identifiers have in BiGG, VMH, KEGG or MetaCyc, so a group may be only a fragment of its pathway.

181. zymosterol export_1_0_0_0_0_1_0_0_0_0_1_0_0_0_0_1_0_0_0_0_1_0_0_0_0
   zymosterol [extracellular] <=> zymosterol [cytosol]

182. 2-Deoxy-D-ribose 5-phosphate export
   2-deoxy-D-ribose 5-phosphate [cytosol] => 2-deoxy-D-ribose 5-phosphate [extracellular]

183. 2-dehydro-D-gluconate export
   2-dehydro-D-gluconate [cytosol] => 2-dehydro-D-gluconate [extracellular]

184. diphosphate(3-) transport
   diphosphate(3-) [peroxisome] <=> diphosphate(3-) [cytosol]

185. diphosphate(3-) export
   diphosphate(3-) [cytosol] => diphosphate(3-) [extracellular]

186. hexadecanal export
   hexadecanal [cytosol] => hexadecanal [extracellular]

187. 14-demethyllanosterol transport
   14-demethyllanosterol [endoplasmic reticulum] <=> 14-demethyllanosterol [cytosol]

188. 14-demethyllanosterol export
   14-demethyllanosterol [cytosol] => 14-demethyllanosterol [extracellular]

189. N-acetyl-L-glutamate(2-) transport
   N-acetyl-L-glutamate(2-) [mitochondrion] => N-acetyl-L-glutamate(2-) [cytosol]

190. N-acetyl-L-glutamate(2-) export
   N-acetyl-L-glutamate(2-) [cytosol] => N-acetyl-L-glutamate(2-) [extracellular]

191. cholesterol ester transport
   cholesterol ester [lipid particle] <=> cholesterol ester [cytosol]

192. Cholesterol ester export
   cholesterol ester [cytosol] <=> cholesterol ester [extracellular]

193. cholesterol transport
   cholesterol [lipid particle] <=> cholesterol [cytosol]

194. Cholesterol export
   cholesterol [cytosol] <=> cholesterol [extracellular]

195. Cholesterol transport
   cholesterol [cytosol] <=> cholesterol [endoplasmic reticulum]

196. deoxyhypusine synthase, cytosolic/mitochondrial, EC 2.5.1.46
   water [cytosol] + ubiquinone-6 [mitochondrion] + spermidine(3+) [cytosol] => trimethylenediaminium(2+) [cytosol] + 4-ammoniobutanal [cytosol] + ubiquinol-6 [mitochondrion]
   Genes: KAH2057206.1

197. hexanoate transport
   hexanoate [cytosol] <=> hexanoate [peroxisome]

198. (3Z)-octenoate transport
   (3Z)-octenoate [cytosol] <=> (3Z)-octenoate [mitochondrion]

199. (3Z)-octenoate transport
   (3Z)-octenoate [cytosol] <=> (3Z)-octenoate [peroxisome]

200. (9Z)-hexadecenoate export
   (9Z)-hexadecenoate [cytosol] <=> (9Z)-hexadecenoate [extracellular]

201. behenate export
   behenate [cytosol] <=> behenate [extracellular]

202. arachidate export
   arachidate [cytosol] <=> arachidate [extracellular]

203. decanoate export
   decanoate [cytosol] <=> decanoate [extracellular]

204. dodecanoate transport
   dodecanoate [cytosol] <=> dodecanoate [peroxisome]

205. myristoleate export
   (9Z)-myristoleate [cytosol] <=> (9Z)-myristoleate [extracellular]

206. heptadecanoate export
   heptadecanoate [cytosol] <=> heptadecanoate [extracellular]

207. (10E)-heptadecenoate export
   (10E)-heptadecenoate [cytosol] <=> (10E)-heptadecenoate [extracellular]

208. cerotate export
   cerotate [cytosol] <=> cerotate [extracellular]

209. torulene export
   torulene [cytosol] <=> torulene [extracellular]

210. Lycopene export
   lycopene [cytosol] <=> lycopene [extracellular]

211. octanoate export
   octanoate [cytosol] <=> octanoate [extracellular]

212. folate export
   folate(2-) [cytosol] <=> folate(2-) [extracellular]

213. folate transport
   folate(2-) [cytosol] <=> folate(2-) [mitochondrion]

214. tetrahydropteroyl di-L-glutamate export
   tetrahydropteroyl di-L-glutamate [cytosol] <=> tetrahydropteroyl di-L-glutamate [extracellular]

215. neurosporaxanthin export
   neurosporaxanthin [cytosol] <=> neurosporaxanthin [extracellular]

216. 2.5-furandimethanol export
   2,5-furandimethanol [cytosol] <=> 2,5-furandimethanol [extracellular]

217. 3-methyl-2-butenal export
   3-methyl-2-butenal [cytosol] <=> 3-methyl-2-butenal [extracellular]

218. oxaloacetate(2-) transport
   oxaloacetate(2-) [cytosol] <=> oxaloacetate(2-) [peroxisome]

219. D-aspartate zwitterion export
   D-aspartate zwitterion [extracellular] + H+ [extracellular] <=> D-aspartate zwitterion [cytosol] + H+ [cytosol]

220. D-aspartate(1-) transport
   D-aspartate zwitterion [cytosol] <=> D-aspartate zwitterion [peroxisome]

221. sphingomyelin export
   sphingomyelin 26 [cytosol] <=> sphingomyelin 26 [extracellular]

222. sphingomyelin export
   sphingomyelin 24 [cytosol] <=> sphingomyelin 24 [extracellular]

223. ceramide C (C24) export
   ceramide D (C24) [cytosol] <=> ceramide D (C24) [extracellular]

224. 2.3-dihydroxybenzoate export
   2,3-dihydroxybenzoate [extracellular] <=> 2,3-dihydroxybenzoate [cytosol]

225. salicyl alcohol export
   salicyl alcohol [extracellular] <=> salicyl alcohol [cytosol]

226. 2-Methylbutanal export
   2-Methylbutanal [cytosol] <=> 2-methylbutanal [extracellular]

227. 2-methylbutan-1-ol export
   2-methylbutan-1-ol [cytosol] <=> 2-methylbutan-1-ol [extracellular]

228. 2-methylpropanal export
   2-methylpropanal [cytosol] <=> 2-methylpropanal [extracellular]

229. (S)-3-methyl-2-oxopentanoate export
   (S)-3-methyl-2-oxopentanoate [extracellular] <=> (S)-3-methyl-2-oxopentanoate [cytosol]

230. (S)-3-methyl-2-oxopentanoate transport
   (S)-3-methyl-2-oxopentanoate [cytosol] <=> (S)-3-methyl-2-oxopentanoate [mitochondrion]

231. 3-methylthiopropanal export
   3-methylthiopropanal [cytosol] <=> 3-methylthiopropanal [extracellular]

232. 5aop_e export
   5-amino-4-oxopentanoate [cytosol] <=> 5-amino-4-oxopentanoate [extracellular]

233. 8-amino-7-oxononanoic acid zwitterion export
   8-amino-7-oxononanoic acid zwitterion [extracellular] + H+ [extracellular] <=> 8-amino-7-oxononanoic acid zwitterion [cytosol] + H+ [cytosol]

234. D-arabinitol export
   D-arabinitol [extracellular] <=> D-arabinitol [cytosol]

235. Acetoacetate export
   acetoacetate [cytosol] <=> acetoacetate [extracellular]

236. acetamide export
   acetamide [cytosol] <=> acetamide [extracellular]

237. Acetate export
   acetate [cytosol] <=> acetate [extracellular]

238. (R)-Acetoin export
   (R)-acetoin [cytosol] <=> (R)-acetoin [extracellular]

239. gamma-Amino-gamma-cyanobutanoate export
   gamma-Amino-gamma-cyanobutanoate [extracellular] <=> gamma-amino-gamma-cyanobutanoate [cytosol]

240. Adenine export
   adenine [extracellular] + H+ [extracellular] <=> adenine [cytosol] + H+ [cytosol]

241. Adenosine export
   adenosine [extracellular] + H+ [extracellular] <=> adenosine [cytosol] + H+ [cytosol]

242. D-Galactosyl-(1->3)-1D-myo-inositol export
   alpha-D-galactosyl-(1->3)-1D-myo-inositol [cytosol] <=> alpha-D-galactosyl-(1->3)-1D-myo-inositol [extracellular]

243. agmatinium(2 +) export
   agmatinium(2+) [cytosol] <=> agmatinium(2+) [extracellular]

244. 2-oxoglutarate(2-) export_1_0_1_1_1_1_0_1_1_1_1_0_1_1_1_1_0_1_1_1_1_0_1_1_1
   2-oxoglutarate [extracellular] + H+ [extracellular] <=> 2-oxoglutarate [cytosol] + H+ [cytosol]

245. 2-oxoglutarate(2-) transport
   2-oxoglutarate [cytosol] <=> 2-oxoglutarate [peroxisome]

246. L-alanine zwitterion export
   L-alanine zwitterion [extracellular] + H+ [extracellular] <=> L-alanine zwitterion [cytosol] + H+ [cytosol]

247. urea-1-carboxylate export
   urea-1-carboxylate [extracellular] <=> urea-1-carboxylate [cytosol]

248. allantoin export
   allantoin [cytosol] <=> allantoin [extracellular]

249. S-adenosyl-L-methionine zwitterion export
   S-adenosyl-L-methionine zwitterion [extracellular] + H+ [extracellular] <=> S-adenosyl-L-methionine zwitterion [cytosol] + H+ [cytosol]

250. S-adenosyl-L-methionine zwitterion transport
   S-adenosyl-L-methionine zwitterion [cytosol] <=> S-adenosyl-L-methionine zwitterion [mitochondrion]

251. alpha-aminopropionitrile export
   alpha-aminopropionitrile [extracellular] <=> alpha-aminopropionitrile [cytosol]

252. arbutin export
   arbutin [extracellular] <=> arbutin [cytosol]

253. beta-alanine zwitterion export
   beta-alanine zwitterion [extracellular] + H+ [extracellular] <=> beta-alanine zwitterion [cytosol] + H+ [cytosol]

254. betaine aldehyde export
   betaine aldehyde [extracellular] <=> betaine aldehyde [cytosol]

255. Galactosylglycerol export
   3-beta-D-galactosyl-sn-glycerol [cytosol] <=> 3-beta-D-galactosyl-sn-glycerol [extracellular]

256. biotin export
   biotinate [extracellular] + H+ [extracellular] <=> biotinate [cytosol] + H+ [cytosol]

257. biotin transport
   biotinate [cytosol] <=> biotinate [mitochondrion]

258. butyrate export
   butyrate [cytosol] + H+ [cytosol] <=> butyrate [extracellular] + H+ [extracellular]

259. benzoate(1-) export
   benzoate(1-) [extracellular] <=> benzoate(1-) [cytosol]

260. chitin export
   Chitin monomer [extracellular] <=> Chitin monomer [cytosol]

261. L-citrulline zwitterion export
   L-citrulline zwitterion [cytosol] <=> L-citrulline zwitterion [extracellular]

262. cytosine export
   cytosine [extracellular] + H+ [extracellular] <=> cytosine [cytosol] + H+ [cytosol]

263. L-cystathionine dizwitterion export
   L-cystathionine dizwitterion [extracellular] <=> L-cystathionine dizwitterion [cytosol]

264. 2'-deoxyadenosine export
   2'-deoxyadenosine [extracellular] + H+ [extracellular] <=> 2'-deoxyadenosine [cytosol] + H+ [cytosol]

265. D-alanine zwitterion export
   D-alanine zwitterion [extracellular] + H+ [extracellular] <=> D-alanine zwitterion [cytosol] + H+ [cytosol]

266. D-alanine zwitterion transport
   D-alanine zwitterion [cytosol] <=> D-alanine zwitterion [peroxisome]

267. 7.8-diaminononanoate cation export
   7,8-diaminononanoate cation [extracellular] + H+ [extracellular] <=> 7,8-diaminononanoate cation [cytosol] + H+ [cytosol]

268. 2'-deoxyguanosine export
   2'-deoxyguanosine [extracellular] + H+ [extracellular] <=> 2'-deoxyguanosine [cytosol] + H+ [cytosol]

269. Dihydroxyacetone export
   dihydroxyacetone [cytosol] <=> dihydroxyacetone [extracellular]

270. N-dimethylethanolamine export
   N,N-dimethylethanolamine [extracellular] <=> N,N-dimethylethanolamine [cytosol]

271. dTMP(2-) export
   dTMP(2-) [cytosol] <=> dTMP(2-) [extracellular]

272. dTTP(4-) export
   dTTP(4-) [extracellular] <=> dTTP(4-) [cytosol]

273. 2'-deoxyuridine export
   2'-deoxyuridine [extracellular] + H+ [extracellular] <=> 2'-deoxyuridine [cytosol] + H+ [cytosol]

274. Epimelibiose export
   epimelibiose [cytosol] <=> epimelibiose [extracellular]

275. formamide export
   formamide [cytosol] <=> formamide [extracellular]

276. D-galactopyranose export
   D-galactopyranose [extracellular] <=> D-galactopyranose [cytosol]

277. D-glucosamine(1+) export
   D-glucosamine(1+) [extracellular] <=> D-glucosamine(1+) [cytosol]

278. L-glutamine zwitterion export
   L-glutamine zwitterion [extracellular] + H+ [extracellular] <=> L-glutamine zwitterion [cytosol] + H+ [cytosol]

279. L-glutamate(1-) export
   L-glutamate [extracellular] + 2 H+ [extracellular] <=> L-glutamate [cytosol] + 2 H+ [cytosol]

280. L-glutamate(1-) transport
   L-aspartate [mitochondrion] + L-glutamate [cytosol] <=> L-aspartate [cytosol] + L-glutamate [mitochondrion]

281. L-aspartate(1-) export_0_0_1_1_1_0_0_1_1_1_0_0_1_1_1_0_0_1_1_1_0_0_1_1_1
   L-aspartate [extracellular] + 2 H+ [extracellular] <=> L-aspartate [cytosol] + 2 H+ [cytosol]

282. L-glutamate(1-) transport
   L-glutamate [cytosol] <=> L-glutamate [mitochondrion]

283. glycolate(1-) export
   glycolate(1-) [extracellular] + H+ [extracellular] <=> glycolate(1-) [cytosol] + H+ [cytosol]

284. glycogen export
   Glycogen C6H10O5 [extracellular] <=> Glycogen C6H10O5 [cytosol]

285. D-glycerate export
   D-glycerate [cytosol] <=> D-glycerate [extracellular]

286. Guanosine export
   guanosine [extracellular] + H+ [extracellular] <=> guanosine [cytosol] + H+ [cytosol]

287. Oxidized glutathione export
   oxidized glutathione [extracellular] <=> oxidized glutathione [cytosol]

288. 5-hydroxymethylfurfural export
   5-hydroxymethylfurfural [extracellular] <=> 5-hydroxymethylfurfural [cytosol]

289. Hydroquinone export
   H+ [extracellular] + hydroquinone [extracellular] <=> H+ [cytosol] + hydroquinone [cytosol]

290. Indole-3-acetamide export
   indole-3-acetamide [extracellular] <=> Indole-3-acetamide [cytosol]

291. isobutanol export
   isobutanol [cytosol] <=> isobutanol [extracellular]

292. indol-3-ylacetaldehyde export
   indol-3-ylacetaldehyde [cytosol] <=> indol-3-ylacetaldehyde [extracellular]

293. L-iditol export
   L-iditol [extracellular] <=> L-iditol [cytosol]

294. Indole-3-acetate export
   H+ [cytosol] + indole-3-acetate [cytosol] <=> H+ [extracellular] + indole-3-acetate [extracellular]

295. myo-Inositol export
   myo-inositol [extracellular] <=> myo-Inositol [cytosol]

296. alpha-lactose export
   H+ [extracellular] + alpha-lactose [extracellular] <=> H+ [cytosol] + alpha-lactose [cytosol]

297. (S)-lactate export
   H+ [extracellular] + (S)-lactate [extracellular] <=> H+ [cytosol] + (S)-lactate [cytosol]

298. L-lysinium(1+) export
   H+ [extracellular] + L-lysinium [extracellular] <=> H+ [cytosol] + L-lysinium [cytosol]

299. Maltose export
   H+ [extracellular] + maltose [extracellular] <=> H+ [cytosol] + maltose [cytosol]

300. Maltotriose export
   maltotriose [extracellular] <=> maltotriose [cytosol]

301. Melibiitol export
   melibiitol [cytosol] <=> melibiitol [extracellular]

302. N-methylethanolamine export
   N-methylethanolamine [extracellular] <=> N-methylethanolamine [cytosol]

303. methionol export
   methionol [cytosol] <=> methionol [extracellular]

304. (S)-methylmalonate semialdehyde(1-) export
   (S)-methylmalonate semialdehyde [extracellular] <=> (S)-methylmalonate semialdehyde [cytosol]

305. (S)-Methylmalonate semialdehyde transport
   (S)-methylmalonate semialdehyde [cytosol] <=> (S)-methylmalonate semialdehyde [mitochondrion]

306. Ammonium transport
   ammonium [cytosol] <=> ammonium [peroxisome]

307. nitrate export
   nitrate [extracellular] <=> nitrate [cytosol]

308. oxaloacetate(2-) export
   H+ [cytosol] + oxaloacetate(2-) [cytosol] <=> H+ [extracellular] + oxaloacetate(2-) [extracellular]

309. 5-oxo-L-prolinate export
   5-oxo-L-prolinate [cytosol] <=> 5-oxo-L-prolinate [extracellular]

310. 2-phenylacetamide export
   2-phenylacetamide [extracellular] <=> 2-phenylacetamide [cytosol]

311. cellobiose transport
   cellobiose [extracellular] <=> cellobiose [cytosol]

312. (S)-3-Hydroxyisobutyrate transport
   (S)-3-hydroxyisobutyrate [cytosol] <=> (S)-3-hydroxyisobutyrate [extracellular]

313. aminoacetaldehyde transport
   ammonioacetaldehyde [cytosol] <=> ammonioacetaldehyde [extracellular]

314. phosphonatoenolpyruvate export
   H+ [extracellular] + phosphonatoenolpyruvate [extracellular] <=> H+ [cytosol] + phosphonatoenolpyruvate [cytosol]

315. phenol export
   Phenol [extracellular] <=> Phenol [cytosol]

316. L-phenylalanine zwitterion export
   H+ [extracellular] + L-phenylalanine zwitterion [extracellular] <=> H+ [cytosol] + L-phenylalanine zwitterion [cytosol]

317. (R)-pantothenate export
   H+ [extracellular] + (R)-pantothenate [extracellular] <=> H+ [cytosol] + (R)-pantothenate [cytosol]

318. L-proline zwitterion export
   H+ [extracellular] + L-proline zwitterion [extracellular] <=> H+ [cytosol] + L-proline zwitterion [cytosol]

319. L-proline zwitterion transport
   L-proline zwitterion [cytosol] <=> L-proline zwitterion [mitochondrion]

320. pyridoxaminium(1+) export
   H+ [extracellular] + pyridoxaminium(1+) [extracellular] <=> H+ [cytosol] + pyridoxaminium(1+) [cytosol]

321. Pyridoxine export
   H+ [extracellular] + pyridoxine [extracellular] <=> H+ [cytosol] + pyridoxine [cytosol]

322. L-homoserine zwitterion export
   H+ [cytosol] + L-homoserine zwitterion [cytosol] <=> H+ [extracellular] + L-homoserine zwitterion [extracellular]

323. L-rhamnonate export
   L-rhamnonate [extracellular] <=> L-rhamnonate [cytosol]

324. D-Ribose export
   D-ribose [extracellular] <=> D-ribose [cytosol]

325. L-rhamnose export
   L-rhamnose [cytosol] <=> L-rhamnose [extracellular]

326. Salicin export
   salicin [extracellular] <=> salicin [cytosol]

327. L-serine zwitterion export
   H+ [extracellular] + L-serine zwitterion [extracellular] <=> H+ [cytosol] + L-serine zwitterion [cytosol]

328. Sulfite export_1_0_0_0_0_1_0_0_0_0_1_0_0_0_0_1_0_0_0_0_1_0_0_0_0
   sulfite [cytosol] <=> sulfite [extracellular]

329. Geranylgeranyl diphosphate export
   geranylgeranyl diphosphate(3-) [cytosol] <=> geranylgeranyl diphosphate(3-) [extracellular]

330. spermine export
   H+ [cytosol] + spermine(4+) [extracellular] <=> H+ [extracellular] + spermine(4+) [cytosol]

331. Sucrose export
   sucrose [extracellular] => sucrose [cytosol]

332. taurine zwitterion export_1_0_0_0_0_1_0_0_0_0_1_0_0_0_0_1_0_0_0_0_1_0_0_0_0
   taurine zwitterion [cytosol] <=> taurine zwitterion [extracellular]

333. thiamine(1+) export
   thiamine(1+) [extracellular] <=> thiamine(1+) [cytosol]

334. L-tryptophan zwitterion export
   H+ [extracellular] + L-tryptophan zwitterion [extracellular] <=> H+ [cytosol] + L-tryptophan zwitterion [cytosol]

335. tyraminium(1+) export
   tyraminium(1+) [cytosol] <=> tyraminium(1+) [extracellular]

336. urate export
   Urate C5H4N4O3 [cytosol] <=> Urate C5H4N4O3 [extracellular]

337. urea export
   Urea [extracellular] <=> Urea [cytosol]

338. Uridine export
   H+ [extracellular] + uridine [extracellular] <=> H+ [cytosol] + uridine [cytosol]

339. L-valine zwitterion export
   L-valine zwitterion [extracellular] <=> L-valine zwitterion [cytosol]

340. L-valine zwitterion transport
   L-valine zwitterion [cytosol] <=> L-valine zwitterion [mitochondrion]

341. D-Xylose export
   D-xylose [extracellular] <=> D-xylose [cytosol]

342. Xylitol export
   xylitol [extracellular] <=> xylitol [cytosol]

343. D-Xylulose export
   D-xylulose [extracellular] <=> D-xylulose [cytosol]

344. ergosta-5,7,22,24(28)-tetraen-3beta-ol export
   ergosta-5,7,22,24(28)-tetraen-3beta-ol [cytosol] => ergosta-5,7,22,24(28)-tetraen-3beta-ol [extracellular]

345. keto-phenylpyruvate export_0_1_0_1_1_0_1_0_1_1_0_1_0_1_1_0_1_0_1_1_0_1_0_1_1
   H+ [extracellular] + keto-phenylpyruvate [extracellular] <=> H+ [cytosol] + keto-phenylpyruvate [cytosol]

346. catechol export_0_1_1_1_1_0_1_1_1_1_0_1_1_1_1_0_1_1_1_1_0_1_1_1_1
   Catechol [extracellular] <=> Catechol [cytosol]

347. water transport_0_0_0_0_0_0_0_0_0_0_1_1_1_1_1_1_1_1_1_1_0_0_0_0_0
   water [peroxisome] <=> water [cytosol]

348. ATP:ADP phosphotransferase (2.7.4.6)
   ADP(3-) [cytosol] + ATP(4-) [mitochondrion] + H+ [mitochondrion] => ADP(3-) [mitochondrion] + ATP(4-) [cytosol] + H+ [mitochondrion]
   Genes: KAH2048272.1

349. ATP maintenance (3.6.1.5|3.6.3.6), EC 3.6.3.17
   ATP(4-) [cytosol] + water [cytosol] => ADP(3-) [cytosol] + H+ [extracellular] + hydrogenphosphate [cytosol]
   Genes: KAH2048267.1 or KAH2057006.1

350. hydrogenphosphate export_1_1_1_1_1_0_0_0_0_0
   ATP(4-) [cytosol] + water [cytosol] + sphingosine(1+) [cytosol] <=> ADP(3-) [cytosol] + H+ [cytosol] + hydrogenphosphate [cytosol] + sphingosine(1+) [extracellular]

351. L-cysteate(1-) export
   ATP(4-) [cytosol] + water [cytosol] + L-cysteate(1-) [extracellular] <=> ADP(3-) [cytosol] + H+ [cytosol] + L-cysteate(1-) [cytosol] + hydrogenphosphate [cytosol]

352. hydrogenphosphate export
   ATP(4-) [cytosol] + water [cytosol] + sphinganine(1+) [cytosol] <=> ADP(3-) [cytosol] + H+ [cytosol] + hydrogenphosphate [cytosol] + sphinganine(1+) [extracellular]

353. acyl-CoA transport to peroxisome
   ATP(4-) [cytosol] + 2 water [cytosol] + hexacosanoyl-CoA [cytosol] => ADP(3-) [cytosol] + coenzyme A(4-) [peroxisome] + 2 H+ [cytosol] + cerotate [peroxisome] + hydrogenphosphate [cytosol]

354. acyl-CoA transport to peroxisome
   ATP(4-) [cytosol] + 2 water [cytosol] + stearoyl-CoA(4-) [cytosol] => ADP(3-) [cytosol] + coenzyme A(4-) [mitochondrion] + 2 H+ [cytosol] + stearate [mitochondrion] + hydrogenphosphate [cytosol]

355. transport
   AMP(2-) [peroxisome] + ATP(4-) [cytosol] <=> AMP(2-) [cytosol] + ATP(4-) [peroxisome]

356. acyl-CoA transport to peroxisome
   icosanoyl-CoA(4-) [cytosol] + ATP(4-) [cytosol] + 2 water [cytosol] => ADP(3-) [cytosol] + arachidate [peroxisome] + coenzyme A(4-) [peroxisome] + 2 H+ [cytosol] + hydrogenphosphate [cytosol]

357. acyl-CoA transport to peroxisome
   ATP(4-) [cytosol] + behenoyl-CoA(4-) [cytosol] + 2 water [cytosol] => ADP(3-) [cytosol] + behenate [peroxisome] + coenzyme A(4-) [peroxisome] + 2 H+ [cytosol] + hydrogenphosphate [cytosol]

358. acyl-CoA transport to peroxisome
   ATP(4-) [cytosol] + 2 water [cytosol] + tetracosanoyl-CoA [cytosol] => ADP(3-) [cytosol] + coenzyme A(4-) [peroxisome] + 2 H+ [cytosol] + hydrogenphosphate [cytosol] + lignocerate [peroxisome]

359. acyl-CoA transport to peroxisome
   (9Z)-tetradecenoyl-CoA [cytosol] + ATP(4-) [cytosol] + 2 water [cytosol] => (9Z)-myristoleate [mitochondrion] + ADP(3-) [cytosol] + coenzyme A(4-) [mitochondrion] + 2 H+ [cytosol] + hydrogenphosphate [cytosol]

360. acyl-CoA transport to peroxisome
   (9Z,12Z,15Z)-alpha-linolenoyl-CoA [cytosol] + ATP(4-) [cytosol] + 2 water [cytosol] => (9Z,12Z,15Z)-alpha-linolenate [peroxisome] + ADP(3-) [cytosol] + coenzyme A(4-) [peroxisome] + H+ [cytosol] + hydrogenphosphate [cytosol]

361. acyl-CoA transport to peroxisome
   (10E)-heptadecenoyl-CoA [cytosol] + ATP(4-) [cytosol] + 2 water [cytosol] => (10E)-heptadecenoate [mitochondrion] + ADP(3-) [cytosol] + coenzyme A(4-) [mitochondrion] + 2 H+ [cytosol] + hydrogenphosphate [cytosol]

362. acyl-CoA transport to mitochondria
   ATP(4-) [cytosol] + 2 water [cytosol] + heptadecanoyl-CoA [cytosol] => ADP(3-) [cytosol] + coenzyme A(4-) [mitochondrion] + 2 H+ [cytosol] + heptadecanoate [mitochondrion] + hydrogenphosphate [cytosol]

363. D-Mannitol export
   H+ [extracellular] + D-mannitol [extracellular] <=> H+ [cytosol] + D-mannitol [cytosol]

364. D-Mannitol export
   D-mannitol [cytosol] <=> D-mannitol [extracellular]

Subsystem: Transport